A KEGG organism pathway
Organism: Microbacterium sp. J1-1 (Prokaryotes > Bacteria > Actinomycetota > Microbacterium)
The steps and any description are KEGG's general ones. This genome's genes are matched to them by orthology.
Only part of this genome's gene assignments is listed here.

Reactions
  L-Glutamate => L-Glutamyl-tRNA(Glu). tRNA(Glu) + L-Glutamate + ATP <=> L-Glutamyl-tRNA(Glu) + Diphosphate + AMP (R05578, EC 6.1.1.17). Catalysed by glutamyl-tRNA synthetase: gltX (LRQ07_07850).
  5-Aminolevulinate => Porphobilinogen. 2 5-Aminolevulinate <=> Porphobilinogen + 2 H2O (R00036, EC 4.2.1.24). Catalysed by porphobilinogen synthase: hemB (LRQ07_16025).
  Porphobilinogen => Hydroxymethylbilane. 4 Porphobilinogen + H2O <=> Hydroxymethylbilane + 4 Ammonia (R00084, EC 2.5.1.61). Catalysed by hydroxymethylbilane synthase: hemC (LRQ07_16035).
  Uroporphyrinogen III => Coproporphyrinogen III. Uroporphyrinogen III <=> Coproporphyrinogen III + 4 CO2 (R03197, EC 4.1.1.37). Catalysed by uroporphyrinogen decarboxylase: hemE (LRQ07_16075).
  Uroporphyrinogen I => Coproporphyrinogen I. Uroporphyrinogen I <=> Coproporphyrinogen I + 4 CO2 (R04972, EC 4.1.1.37). Catalysed by uroporphyrinogen decarboxylase: hemE.

Name of this pathway: Porphyrin metabolism - Microbacterium sp. J1-1
KEGG pathway micj00860
Class: Metabolism > Metabolism of cofactors and vitamins
